One subsystem of Diaphorobacter-nitroreducens (paromita98/RECONSTRUCTION-OF-GENOME-SCALE-METABOLIC-MODEL), a genome-scale metabolic model of Diaphorobacter nitroreducens: 36 reactions and 11 genes.

1. ATP phosphohydrolase (protein-secreting), EC 7.1.2.2, 3.6.3.14
   H2O + ATP => Phosphate + H+ + ADP  (cytosol)
   Genes: NZ_CP016278_1_2934413_2932860 or NZ_CP016278_1_1032972_1034468 or NZ_CP016278_1_1460815_1460036 or NZ_CP016278_1_1598582_1596870 or NZ_CP016278_1_2354380_2355390 or NZ_CP016278_1_2511445_2509718 or NZ_CP016278_1_305360_304293
   KEGG R00086; MetaNetX MNXR96131

2. ATP:2'-deoxy-5-hydroxymethylcytidine-5'-diphosphate phosphotransferase, EC 2.7.4.6
   ATP + 2'-Deoxy-5-hydroxymethylcytidine-5'-diphosphate <=> ADP + 2'-Deoxy-5-hydroxymethylcytidine-5'-triphosphate  (cytosol)
   Genes: NZ_CP016278_1_2048995_2048573
   KEGG R00139; MetaNetX MNXR106405

3. ATP:UDP phosphotransferase, EC 2.7.4.6
   ATP + UDP <=> ADP + UTP  (cytosol)
   Genes: NZ_CP016278_1_2048995_2048573
   KEGG R00156; MetaNetX MNXR101935

4. UTP phosphohydrolase, EC 3.6.1.15
   H2O + UTP => Phosphate + H+ + UDP  (cytosol)
   KEGG R00159; MetaNetX MNXR101933

5. ATP:GDP phosphotransferase, EC 2.7.4.6
   ATP + GDP <=> ADP + GTP  (cytosol)
   Genes: NZ_CP016278_1_2048995_2048573
   KEGG R00330; MetaNetX MNXR96119

6. GTP phosphohydrolase (vesicle-releasing), EC 3.6.1.15
   H2O + GTP => Phosphate + H+ + GDP  (cytosol)
   KEGG R00335; MetaNetX MNXR102043

7. Thiamin diphosphate phosphohydrolase, EC 3.6.1.15
   H2O + TPP => Phosphate + 2 H+ + Thiamine phosphate  (cytosol)
   KEGG R00615; MetaNetX MNXR104756

8. nucleoside-triphosphatase (XTP), EC 3.6.1.15
   H2O + XTP => Phosphate + H+ + XDP  (cytosol)
   MetaNetX MNXR102041

9. ATP:nucleoside-diphosphate phosphotransferase, EC 2.7.4.6
   ATP + NDP <=> ADP + NTP  (cytosol)
   Genes: NZ_CP016278_1_2048995_2048573
   KEGG R00331; MetaNetX MNXR106478

10. NTP phosphohydrolase, EC 3.6.1.15
   H2O + NTP => Phosphate + H+ + NDP  (cytosol)
   KEGG R02319; MetaNetX MNXR107440

11. CTP phosphohydrolase, EC 3.6.1.15
   H2O + CTP => Phosphate + H+ + CDP  (cytosol)
   KEGG R00569; MetaNetX MNXR102045

12. ATP:CDP phosphotransferase, EC 2.7.4.6
   ATP + CDP <=> ADP + CTP  (cytosol)
   Genes: NZ_CP016278_1_2048995_2048573
   KEGG R00570; MetaNetX MNXR101936

13. 2'-Deoxycytidine diphosphate:oxidized-thioredoxin 2'-oxidoreductase, EC 1.17.4.1
   CDP + trdrd => H2O + dCDP + trdox  (cytosol)
   Genes: NZ_CP016278_1_3868871_3866058
   KEGG R02024; MetaNetX MNXR104064

14. ATP:dCDP phosphotransferase, EC 2.7.4.6
   ATP + dCDP <=> ADP + dCTP  (cytosol)
   Genes: NZ_CP016278_1_2048995_2048573
   KEGG R02326; MetaNetX MNXR101939

15. dCTP aminohydrolase (dUMP-forming), EC 3.5.4.30
   2 H2O + dCTP => PPi + H+ + NH3 + dUMP  (cytosol)
   KEGG R07307; MetaNetX MNXR110979

16. ATP:dUMP phosphotransferase, EC 2.7.4.12, 2.7.4.13, 2.7.4.9
   H+ + ATP + dUMP <=> ADP + dUDP  (cytosol)
   Genes: NZ_CP016278_1_722105_722734
   KEGG R02098; MetaNetX MNXR105160

17. ATP:dUDP phosphotransferase, EC 2.7.4.6
   ATP + dUDP <=> ADP + dUTP  (cytosol)
   Genes: NZ_CP016278_1_2048995_2048573
   KEGG R02331; MetaNetX MNXR101938

18. dUTP nucleotidohydrolase, EC 3.6.1.15
   H2O + dUTP => Phosphate + H+ + dUDP  (cytosol)
   KEGG R02330; MetaNetX MNXR102047

19. 5,10-Methylenetetrahydrofolate:dUMP C-methyltransferase, EC 2.1.1.45
   5-10-Methylenetetrahydrofolate + dUMP => Dihydrofolate + dTMP  (cytosol)
   Genes: NZ_CP016278_1_1786388_1787218
   KEGG R02101; MetaNetX MNXR104889

20. ATP:dTMP phosphotransferase, EC 2.7.4.12, 2.7.4.13, 2.7.4.9
   H+ + ATP + dTMP <=> ADP + dTDP  (cytosol)
   Genes: NZ_CP016278_1_722105_722734
   KEGG R02094; MetaNetX MNXR97804

21. ATP:dTDP phosphotransferase, EC 2.7.4.6
   ATP + dTDP <=> ADP + TTP  (cytosol)
   Genes: NZ_CP016278_1_2048995_2048573
   KEGG R02093; MetaNetX MNXR101937

22. NUCLEOSIDE-TRIPHOSPHATASE-RXN, EC 3.6.1.15
   H2O + TTP => Phosphate + H+ + dTDP  (cytosol)

23. TMDSf, EC 2.1.1.45
   5-10-Methylenetetrahydrofolate + dUMP + FMNH2 <=> H+ + FMN + Tetrahydrofolate + dTMP  (cytosol)
   Genes: NZ_CP016278_1_1786388_1787218

24. nucleoside triphosphate phosphohydrolase, EC 3.6.1.15
   H2O + dCTP => Phosphate + H+ + dCDP  (cytosol)
   MetaNetX MNXR102046

25. 2'-Deoxyribonucleoside diphosphate:oxidized-thioredoxin 2'-oxidoreductase, EC 1.17.4.1
   H2O + trdox + 2'-Deoxyribonucleoside diphosphate <=> trdrd + Ribonucleoside diphosphate  (cytosol)
   Genes: NZ_CP016278_1_3868871_3866058
   KEGG R04294; MetaNetX MNXR108790

26. 2'-Deoxyadenosine 5'-diphosphate:oxidized-thioredoxin 2'-oxidoreductase, EC 1.17.4.1
   ADP + trdrd => H2O + dADP + trdox  (cytosol)
   Genes: NZ_CP016278_1_3868871_3866058
   KEGG R02017; MetaNetX MNXR104060

27. ATP:dADP phosphotransferase, EC 2.7.4.6
   ATP + dADP <=> ADP + dATP  (cytosol)
   Genes: NZ_CP016278_1_2048995_2048573
   KEGG R01137; MetaNetX MNXR101940

28. nucleoside triphosphate phosphohydrolase, EC 3.6.1.15
   H2O + dATP => Phosphate + H+ + dADP  (cytosol)
   MetaNetX MNXR102042

29. 2'-Deoxyguanosine 5'-diphosphate:oxidized-thioredoxin 2'-oxidoreductase, EC 1.17.4.1
   GDP + trdrd => H2O + dGDP + trdox  (cytosol)
   Genes: NZ_CP016278_1_3868871_3866058
   KEGG R02019; MetaNetX MNXR104062

30. ATP:dGDP phosphotransferase, EC 2.7.4.6
   ATP + dGDP <=> ADP + dGTP  (cytosol)
   Genes: NZ_CP016278_1_2048995_2048573
   KEGG R01857; MetaNetX MNXR96118

31. nucleoside triphosphate phosphohydrolase, EC 3.6.1.15
   H2O + dGTP => Phosphate + H+ + dGDP  (cytosol)
   MetaNetX MNXR102044

32. 2'-Deoxyuridine 5'-diphosphate:oxidized-thioredoxin 2'-oxidoreductase, EC 1.17.4.1
   UDP + trdrd => H2O + dUDP + trdox  (cytosol)
   Genes: NZ_CP016278_1_3868871_3866058
   KEGG R02018; MetaNetX MNXR104066

33. ITP phosphohydrolase, EC 3.6.1.15
   H2O + ITP => Phosphate + H+ + IDP  (cytosol)
   KEGG R00719; MetaNetX MNXR100892

34. ATP:IDP phosphotransferase, EC 2.7.4.6
   ATP + IDP <=> ADP + ITP  (cytosol)
   Genes: NZ_CP016278_1_2048995_2048573
   KEGG R00722; MetaNetX MNXR101941

35. ATP:dIDP phosphotransferase, EC 2.7.4.6
   ATP + dIDP <=> ADP + dITP  (cytosol)
   Genes: NZ_CP016278_1_2048995_2048573
   KEGG R03530; MetaNetX MNXR101934

36. nucleoside-triphosphatase (dITP), EC 3.6.1.15
   H2O + dITP => Phosphate + H+ + dIDP  (cytosol)

Subsystem: pyrimidine deoxyribonucleotides de novo biosynthesis IV